One subsystem of Nitrosomonas_0 (cgj-tang/MAMBO_MCMC_run), a genome-scale metabolic model of Nitrosomonas europaea ATCC 19718: 10 reactions and 10 genes.
The model file names no subsystems; reactions are grouped by the subsystem or pathway that their identifiers have in BiGG, VMH, KEGG or MetaCyc, so a group may be only a fragment of its pathway.

1. L-Tyrosine:2-oxoglutarate aminotransferase, EC 2.6.1.1, 2.6.1.5, 2.6.1.57
   2-Oxoglutarate + L-Tyrosine ⇌ L-Glutamate + p-hydroxyphenylpyruvate  (cytosol_0)
   Genes: (fig|228410.6.peg.881) or ((fig|228410.6.peg.374) and (fig|228410.6.peg.725))

2. chorismate pyruvate-lyase (4-hydroxybenzoate-forming), EC 4.1.3.40
   Chorismate → Pyruvate + 4-Hydroxybenzoate  (cytosol_0)
   Genes: fig|228410.6.peg.2059

3. solanesyl-diphosphate:4-hydroxybenzoate nonaprenyltransferase, EC 2.5.1.39
   4-Hydroxybenzoate + Solanesyl diphosphate ⇌ PPi + H+ + Nonaprenyl-4-hydroxybenzoate  (cytosol_0)
   Genes: fig|228410.6.peg.2060

4. all trans octaprenyl diphosphate 4 hydroxybenzoate 3 octaprenyltransferase, EC 2.5.1.-, 2.5.1.39
   4-Hydroxybenzoate + Farnesylfarnesylgeraniol → PPi + H+ + 3-Octaprenyl-4-hydroxybenzoate  (cytosol_0)
   Genes: fig|228410.6.peg.2060

5. 3 octaprenyl 4 hydroxybenzoate carboxy lyase, EC 4.1.1.-
   H+ + 3-Octaprenyl-4-hydroxybenzoate → CO2 + 2-Octaprenylphenol  (cytosol_0)
   Genes: (fig|228410.6.peg.2061) or (fig|228410.6.peg.63)

6. rxn03394, EC 1.14.13.-
   NADPH + O2 + H+ + 2-Octaprenylphenol → H2O + NADP + 2-Octaprenyl-6-hydroxyphenol  (cytosol_0)
   Genes: fig|228410.6.peg.2093

7. S adenosyl L methionine 3 all trans octaprenylbenzene 1 2 diol 2 O methyltransferase, EC 2.1.1.222
   S-Adenosyl-L-methionine + 2-Octaprenyl-6-hydroxyphenol ⇌ S-Adenosyl-homocysteine + H+ + 2-Octaprenyl-6-methoxyphenol  (cytosol_0)
   Genes: fig|228410.6.peg.2861

8. 3-demethylubiquinone-9 3-o-methyltransferase, EC 2.1.1.64
   S-Adenosyl-L-methionine + 2-Octaprenyl-3-methyl-5-hydroxy-6-methoxy-1,4-benzoquinone ⇌ S-Adenosyl-homocysteine + H+ + Ubiquinone-8  (cytosol_0)
   Genes: fig|228410.6.peg.2861

9. rxn03397_c0, EC 2.1.1.201
   S-Adenosyl-L-methionine + 2-Octaprenyl-6-methoxy-1,4-benzoquinone → S-Adenosyl-homocysteine + H+ + 2-Octaprenyl-3-methyl-6-methoxy-1,4-benzoquinone  (cytosol_0)
   Genes: unknown gene

10. 2 Octaprenyl 3 methyl 6 methoxy 1 4 benzoquinone NADPH2 oxygen oxidoreductase, EC 1.14.13.-
   NADPH + O2 + H+ + 2-Octaprenyl-3-methyl-6-methoxy-1,4-benzoquinone → H2O + NADP + 2-Octaprenyl-3-methyl-5-hydroxy-6-methoxy-1,4-benzoquinone  (cytosol_0)
   Genes: fig|228410.6.peg.1697

Genes: fig|228410.6.peg.2861, fig|228410.6.peg.2060, fig|228410.6.peg.881, fig|228410.6.peg.374, fig|228410.6.peg.725, fig|228410.6.peg.2059, fig|228410.6.peg.1697, fig|228410.6.peg.2061, fig|228410.6.peg.63, fig|228410.6.peg.2093

Subsystem: Ubiquinone and other terpenoid-quinone biosynthesis